Pyrimidine metabolism in an organism or community that the file does not name
Subsystem of SRR9220573.asm1 (Gibbons-Lab/2021_microbiome_course_data), a genome-scale metabolic model of an organism or community that the file does not name. It holds 10 reactions and 9 genes.
The model file names no subsystems; reactions are grouped by the subsystem or pathway that their identifiers have in BiGG, VMH, KEGG or MetaCyc, so a group may be only a fragment of its pathway.

- CTP + H2O + H+ => Ammonium + UTP in the cytosol. DCTP deaminase (EC 3.5.4.13), encoded by k141_12_477. Rhea 30335, 30336; KEGG R00568; MetaNetX MNXR97202.
- H2O + UTP => H+ + Phosphate + UDP in the cytosol. Nucleoside-triphosphatase (UTP) (EC 3.1.3.2, 3.6.1.15, 3.6.1.39, 3.6.1.5), encoded by k141_34_46. KEGG R00159; MetaNetX MNXR101933.
- Reduced FMN + UTP => DUTP + FMN C17H19N4O9P + H2O in the cytosol. RNTR4_2, encoded by k141_23_6.
- 5,6-dihydrouracil + H2O => N-Carbamoyl-beta-alanine + H+ in the cytosol. Dihydropyrimidinase (EC 3.5.2.2), encoded by k141_16_186. Rhea 16121, 16122; KEGG R02269; MetaNetX MNXR97432.
- N-Carbamoyl-beta-alanine + H2O + 2 H+ => Beta-Alanine + CO2 + Ammonium in the cytosol. Beta-ureidopropionase (EC 3.5.1.6), encoded by k141_21_50. Rhea 11184, 11185; KEGG R00905; MetaNetX MNXR96347.
- Cytosine + Alpha-D-Ribose 1-phosphate <=> Cytidine + Phosphate in the cytosol. Pyrimidine-nucleoside phosphorylase (cytosine) (EC 2.4.2.2), encoded by k141_16_137. KEGG R02296; MetaNetX MNXR103376.
- Cytidine + ITP => CMP + H+ + IDP in the cytosol. ITP:cytidine 5'-phosphotransferase (EC 2.7.1.48), encoded by k141_12_476. KEGG R00962; MetaNetX MNXR100885.
- H+ + IDP + Phosphoenolpyruvate => ITP + Pyruvate in the cytosol. Pyruvate kinase(5) (EC 2.7.1.40), encoded by k141_20_415 or k141_9_103. KEGG R00724; MetaNetX MNXR103374.
- ITP + Uridine => H+ + IDP + UMP in the cytosol. Uridine kinase (ITP:Uridine) (EC 2.7.1.48), encoded by k141_12_476. KEGG R00970; MetaNetX MNXR105164.
- CTP + Reduced FMN => DCTP + FMN C17H19N4O9P + H2O in the cytosol. RNTR3_2, encoded by k141_23_6.